Path2Models BMID000000141345: Pantothenate and CoA biosynthesis
Organism: Rickettsia rickettsii (strain Iowa)
3 reactions and 3 genes.
The model assigns no subsystems; reactions are grouped by the KEGG pathway of their KEGG reaction, so a group may be only a fragment of its pathway. Arrows are two-way because the pipeline did not curate directions.

1. L-Valine:2-oxoglutarate aminotransferase (MNXR32586_i), EC 2.6.1.42, 2.6.1.6
   3-methyl-2-oxobutanoate + L-glutamate <-> L-valine zwitterion + 2-oxoglutarate  (intracellular)
   Genes: RrIowa_0708

2. ATP:dephospho-CoA 3'-phosphotransferase (MNXR1772_i), EC 2.7.1.24
   H(+) + CoA + ADP <-> ATP + 3'-dephospho-CoA(2-)  (intracellular)
   Genes: RrIowa_1324

3. CoA:apo-[acyl-carrier-protein] pantetheinephosphotransferase (MNXR35618_i), EC 2.7.8.-, 2.7.8.7
   CoA + apo-[acyl-carrier protein] <-> adenosine 3',5'-bisphosphate + holo-[acyl-carrier protein]  (intracellular)
   Genes: RrIowa_1048